Cysteine and methionine metabolism in Staphylothermus hellenicus (strain DSM 12710 / JCM 10830 / BK20S6-10-b1 / P8)
Subsystem of Path2Models BMID000000140958, a genome-scale metabolic model of Staphylothermus hellenicus (strain DSM 12710 / JCM 10830 / BK20S6-10-b1 / P8). It holds 21 reactions and 22 genes.
The model assigns no subsystems; reactions are grouped by the KEGG pathway of their KEGG reaction, so a group may be only a fragment of its pathway. Arrows are two-way because the pipeline did not curate directions.

1. 5-Methylthio-5-deoxy-D-ribose-1-phosphate ketol-isomerase, EC 5.3.1.23
   S-methyl-5-thio-alpha-D-ribose 1-phosphate(2-) ⇌ S-methyl-5-thio-D-ribulose 1-phosphate(2-)  (intracellular)
   Genes: mtnA [Shell_1472] or MetaCyc_GC4A_1107_MONOMER or MetaCyc_GC4A_1511_MONOMER

2. S-methyl-5'-thioadenosine:phosphate S-methyl-5-thio-alpha-D-ribosyl-transferase, EC 2.4.2.28
   adenine + S-methyl-5-thio-alpha-D-ribose 1-phosphate(2-) ⇌ 5'-S-methyl-5'-thioadenosine + phosphate  (intracellular)
   Genes: SHELL_RS00220 [Shell_0042] or SHELL_RS01425 [Shell_0279] or MetaCyc_GC4A_45_MONOMER

3. S-adenosylmethioninamine:putrescine 3-aminopropyltransferase, EC 2.5.1.16
   H(+) + spermidine(3+) + 5'-S-methyl-5'-thioadenosine ⇌ putrescine + S-adenosylmethioninaminium  (intracellular)
   Genes: speE [Shell_1012] or MetaCyc_GC4A_1031_MONOMER

4. S-adenosyl-L-methionine carboxy-lyase [(5-deoxy-5-adenosyl)(3-aminopropyl)methylsulfonium-forming], EC 4.1.1.50
   H(+) + S-adenosyl-L-methionine ⇌ CO(2) + S-adenosylmethioninaminium  (intracellular)
   Genes: speD [Shell_0995] or MetaCyc_GC4A_1013_MONOMER

5. S-adenosylmethioninamine:spermidine 3-aminopropyltransferase, EC 2.5.1.16, 2.5.1.22
   H(+) + 5'-S-methyl-5'-thioadenosine + spermine(4+) ⇌ spermidine(3+) + S-adenosylmethioninaminium  (intracellular)
   Genes: speE [Shell_1012] or MetaCyc_GC4A_1031_MONOMER

6. L-cysteate:2-oxoglutarate aminotransferase, EC 2.6.1.1
   2-oxoglutarate + L-cysteate(1-) ⇌ 3-sulfonatopyruvate(2-) + L-glutamate  (intracellular)
   Genes: SHELL_RS02685 [Shell_0539]

7. 3-sulfino-L-alanine:2-oxoglutarate aminotransferase, EC 2.6.1.-, 2.6.1.1
   2-oxoglutarate + 3-sulfino-L-alanine ⇌ 3-sulfinyl-pyruvate + L-glutamate  (intracellular)
   Genes: SHELL_RS02685 [Shell_0539]

8. L-Cysteine:2-oxoglutarate aminotransferase, EC 2.6.1.1, 2.6.1.3
   2-oxoglutarate + L-cysteine zwitterion ⇌ 3-mercaptopyruvate + L-glutamate  (intracellular)
   Genes: SHELL_RS02685 [Shell_0539]

9. L-cysteine:2-oxoglutarate aminotransferase, EC 2.6.1.1
   2-oxoglutarate + L-cysteine zwitterion ⇌ 3-mercaptopyruvate + glutamate(1-)  (intracellular)
   Genes: SHELL_RS02685 [Shell_0539]

10. ATP:L-aspartate 4-phosphotransferase, EC 2.7.2.4
   ATP + L-aspartate(1-) ⇌ 4-phosphonato-L-aspartic acid(2-) + ADP  (intracellular)
   Genes: MetaCyc_GC4A_302_MONOMER

11. 5-Methyltetrahydropteroyltri-L-glutamate:L-homocysteine S-methyltransferase, EC 2.1.1.14
   homocysteine zwitterion + 5-methyltetrahydropteroyltri-L-glutamate(4-) ⇌ tetrahydropteroyltri-L-glutamate(4-) + L-methionine zwitterion  (intracellular)
   Genes: SHELL_RS01925 [Shell_0387] or MetaCyc_GC4A_403_MONOMER

12. ATP:L-methionine S-adenosyltransferase, EC 2.5.1.6
   H2O + ATP + L-methionine zwitterion ⇌ diphosphate(3-) + S-adenosyl-L-methionine + phosphate  (intracellular)
   Genes: SHELL_RS05585 [Shell_1152] or MetaCyc_GC4A_1172_MONOMER

13. S-Adenosyl-L-methionine:DNA (cytosine-5-)-methyltransferase, EC 2.1.1.37
   H(+) + a DNA 5-methylcytosine + S-adenosyl-L-homocysteine ⇌ DNA-Cytosines + S-adenosyl-L-methionine  (intracellular)
   Genes: SHELL_RS07610 [Shell_1546] or MetaCyc_GC4A_1588_MONOMER

14. S-Adenosyl-L-methionine:L-homocysteine S-methyltransferase, EC 2.1.1.-, 2.1.1.10
   H(+) + S-adenosyl-L-homocysteine + L-methionine zwitterion ⇌ homocysteine zwitterion + S-adenosyl-L-methionine  (intracellular)
   Genes: SHELL_RS01925 [Shell_0387]

15. S-Adenosyl-L-homocysteine hydrolase, EC 3.3.1.1
   S-adenosyl-L-homocysteine + H2O ⇌ homocysteine zwitterion + adenosine  (intracellular)
   Genes: ahcY [Shell_1536] or MetaCyc_GC4A_1577_MONOMER

16. 5-Methyltetrahydrofolate:L-homocysteine S-methyltransferase, EC 2.1.1.13, 2.1.1.14
   L-methionine zwitterion + (6S)-5,6,7,8-tetrahydrofolate ⇌ homocysteine zwitterion + 5-methyltetrahydrofolate(2-)  (intracellular)
   Genes: SHELL_RS01925 [Shell_0387] or MetaCyc_GC4A_403_MONOMER or MetaCyc_GC4A_404_MONOMER

17. Trimethylaminoacetate:L-homosysteine S-methyltransferase, EC 2.1.1.5
   homocysteine zwitterion + betaine ⇌ N,N-dimethylglycine zwitterion + L-methionine zwitterion  (intracellular)
   Genes: SHELL_RS01925 [Shell_0387]

18. S-(5-deoxy-D-ribos-5-yl)-L-homocysteine homocysteine-lyase [(4S)-4,5-dihydroxypentan-2,3-dione-forming], EC 4.4.1.21
   homocysteine zwitterion + (S)-4,5-dihydroxypentane-2,3-dione ⇌ S-(5-deoxy-D-ribos-5-yl)-L-homocysteine zwitterion  (intracellular)

19. S-Adenosyl-L-homocysteine homocysteinylribohydrolase, EC 3.2.2.9
   adenine + S-(5-deoxy-D-ribos-5-yl)-L-homocysteine zwitterion ⇌ S-adenosyl-L-homocysteine + H2O  (intracellular)

20. O-acetyl-L-homoserine:hydrogen sulfide S-(3-amino-3-carboxypropyl)transferase, EC 2.5.1.49, 4.2.99.10, 4.2.99.8
   O-acetyl-L-homoserine zwitterion + hydrogen sulfide ⇌ homocysteine zwitterion + acetate  (intracellular)
   Genes: MetaCyc_GC4A_403_MONOMER

21. O3-acetyl-L-serine:hydrogen-sulfide 2-amino-2-carboxyethyltransferase, EC 2.5.1.47, 2.5.1.49, 2.5.1.65, 4.2.99.8
   acetate + L-cysteine zwitterion ⇌ O-acetyl-L-serine zwitterion + hydrogen sulfide  (intracellular)
   Genes: SHELL_RS02250 [Shell_0450]